A KEGG organism pathway
Organism: Chlamydia trachomatis E/11023 (Prokaryotes > Bacteria > Chlamydiota > Chlamydia)
Genes are placed on KEGG's reference pathway by orthology. The organism may not use every step.

[Genes]
* eno (E11023_03080): phosphopyruvate hydratase [K01689; EC 4.2.1.11]
* E11023_04480: polynucleotide phosphorylase/polyadenylase [K00962; EC 2.7.7.8]
* E11023_02065: exoribonuclease II [K12573; EC 3.1.13.1]
* rho (E11023_02590): transcription termination factor Rho [K03628]
* E11023_01055: diphosphate--fructose-6-phosphate 1-phosphotransferase [K00850; EC 2.7.1.11]
* dnaK (E11023_02060): molecular chaperone DnaK [K04043]
* groEL (E11023_00570): chaperonin GroEL [K04077; EC 5.6.1.7]
* E11023_02130: polyA polymerase [K00970; EC 2.7.7.19]
* E11023_03710: polyA polymerase [K00970; EC 2.7.7.19]

The pathway described above: RNA degradation - Chlamydia trachomatis E/11023
KEGG pathway ctg03018
Class: Genetic Information Processing > Folding, sorting and degradation
